AGORA2 Escherichia coli E2348 69: Sulfur metabolism
Organism: Escherichia coli E2348 69
15 reactions and 23 genes.

1. S-Alkyl-L-cysteine S-oxide alkyl-sulfenate-lyase
   S-Alkyl-L-cysteine S-oxide <-> 2-aminoacrylic acid + Alkyl sulfenate  (cytosol)
   Genes: WP_001339999.1 or L890_RS00460

2. Adenosine phosphosulfate reductase (Menaquinol), EC 1.8.4.8
   Menaquinol 8 + Phosphoadenosine phosphosulfate -> 2 H+ + Menaquinone 8 + adenosine 3,5-bismonophosphate(4-) + Sulfite  (cytosol)
   Genes: 216593.1.1214_12.peg

3. 3-Phosphoadenylylsulfate:triglucosyl-1-O-alkyl-2-O-acylglycerol 6-sulfotransferase
   alpha-D-Glucosyl-1,6-alpha-D-glucosyl-1,6-alpha-D-glucosyl-1,3-1-O- alkyl-2-O-acylglycerol + Phosphoadenosine phosphosulfate <-> 6-Sulfo-alpha-D-glucosyl-1,6-alpha-D-glucosyl-1,6-alpha-D-glucosyl- 1,3-1-O-alkyl-2-O-acylglycerol + H+ + adenosine 3,5-bismonophosphate(4-)  (cytosol)
   Genes: WP_000459867.1

4. sulfite reductase (NADPH2), EC 1.8.1.2
   5 H+ + 3 NADPH + Sulfite -> 3 H2O + Hydrogen sulfide + 3 NADP+  (cytosol)
   Genes: 216593.1.1215_14.peg or 216593.1.1216_15.peg

5. Thiosulfate thiol sulfurtransferase
   2 Reduced glutathione + thiosulfate(2-) <-> Oxidized glutathione + Hydrogen sulfide + Sulfite  (cytosol)
   Genes: WP_000144571.1

6. Thiosulfate Sulfurtransferase, EC 2.8.1.1
   hydrogen cyanide + thiosulfate(2-) <-> H+ + Sulfite + thiocyanate  (cytosol)
   Genes: L890_RS19360

7. thiol-containing-reductant:hydroperoxide oxidoreductase
   2 Aryl thiol + Hydroperoxide <-> H2O + alcohol + Oxidized thiol-containing reductant (R-S-S-R)  (cytosol)
   Genes: WP_001068682.1 or WP_000152307.1

8. 2-mercaptoethanesulfonate,acetoacetate:NADP+ oxidoreductase
   Acetoacetate + Coenzyme M + NADP+ <-> CO2 + NADPH + 2-(2-Oxopropylthio)ethanesulfonate  (cytosol)
   Genes: WP_000537423.1

9. S-Methyl-3-phospho-1-thio-D-glycerate phosphohydrolase
   H2O + S-Methyl-3-phospho-1-thio-D-glycerate <-> H+ + S-Methyl-1-thio-D-glycerate + phosphate  (cytosol)
   Genes: WP_001031713.1 or L890_RS19570

10. Sulfoacetaldehyde acetyltransferase, EC 2.3.3.15
   phosphate + Sulfoacetaldehyde -> Acetyl phosphate + H+ + Sulfite  (cytosol)
   Genes: L890_RS11520 or WP_001285876.1

11. Sulfate adenyltransferase, EC 2.7.7.4
   ATP + GTP + H2O + sulfate -> 5-adenylyl sulfate(2-) + GDP + phosphate + Diphosphate  (cytosol)
   Genes: L890_RS01475 and (L890_RS01480 or WP_000372392.1)

12. Taurine dioxygenase, EC 1.14.11.17
   2-Oxoglutarate + O2 + Taurine -> Aminoacetaldehyde + CO2 + H+ + Sulfite + Succinate  (cytosol)
   Genes: L890_RS11440

13. FMN-dependent monooxygenase taurine
   Reduced FMN + O2 + Taurine -> Aminoacetaldehyde + FMN + H2O + H+ + Sulfite  (cytosol)
   Genes: WP_000055990.1 or L890_RS05095

14. AMP,sulfite:thioredoxin-disulfide oxidoreductase(adenosine-5-phosphosulfate-forming), EC 1.8.4.10
   H2O + Phosphoadenosine phosphosulfate + Reduced thioredoxin -> AMP + 2 H+ + phosphate + Sulfite + Oxidized thioredoxin  (cytosol)
   Genes: unknown gene and L890_RS16840

15. Thioredoxin reductase (EC 1.8.1.9)
   H+ + NADPH + Oxidized thioredoxin <-> NADP+ + Reduced thioredoxin  (cytosol)
   Genes: L890_RS05320